Amino sugar and nucleotide sugar metabolism in an organism or community that the file does not name
Subsystem of model_pulcherrima_curado (saranicolesousa/S4WC), a genome-scale metabolic model of an organism or community that the file does not name. It holds 9 reactions and 11 genes.
The model file names no subsystems; reactions are grouped by the subsystem or pathway that their identifiers have in BiGG, VMH, KEGG or MetaCyc, so a group may be only a fragment of its pathway.

- 2 ferricytochrome b5 + NADH(2-) <-> 2 ferrocytochrome b5 + H+ + NAD(1-) in the cytosol. NADH:ferricytochrome-b5 oxidoreductase (1.6.2.2), encoded by QBM86172.1 or QBM88844.1 or QBM87042.1. KEGG R00100.
- ATP(4-) + D-glucosamine(1+) -> ADP(3-) + alpha-D-glucosamine 6-phosphate + H+ in the cytosol. ATP:D-glucosamine 6-phosphotransferase (2.7.1.1|2.7.1.8), encoded by QBM90772.1. KEGG R01961.
- acetyl-CoA(4-) + alpha-D-glucosamine 6-phosphate <-> N-acetyl-D-glucosamine 6-phosphate + coenzyme A(4-) + H+ in the cytosol. acetyl-CoA:D-glucosamine-6-phosphate N-acetyltransferase (2.3.1.4), encoded by QBM86995.1. KEGG R02058.
- N-acetyl-D-glucosamine 6-phosphate + H2O -> acetate + alpha-D-glucosamine 6-phosphate in the cytosol. N-Acetyl-D-glucosamine-6-phosphate amidohydrolase (3.5.1.25), encoded by QBM87856.1. KEGG R02059.
- alpha-D-glucosamine 6-phosphate + H2O -> beta-D-fructofuranose 6-phosphate(2-) + ammonium in the cytosol. D-glucosamine-6-phosphate aminohydrolase (ketol isomerizing) (3.5.99.6), encoded by QBM87855.1. KEGG R00765.
- N-acetyl-D-glucosamine 6-phosphate <-> N-acetyl-alpha-D-glucosamine 1-phosphate(2-) in the cytosol. N-Acetyl-D-glucosamine 1-phosphate 1.6-phosphomutase (5.4.2.3), encoded by QBM88976.1. KEGG R08193.
- N-acetyl-alpha-D-glucosamine 1-phosphate(2-) + H+ + UTP(4-) -> diphosphate(3-) + UDP-N-acetyl-alpha-D-glucosamine(2-) in the cytosol. UTP:N-acetyl-D-glucosamine-1-phosphate uridylyltransferase (2.7.7.23), encoded by QBM88690.1. KEGG R00416.
- UDP-N-acetyl-alpha-D-glucosamine(2-) -> Chitin monomer + H+ + UDP(3-) in the cytosol. UDP-N-acetyl-D-glucosamine:chitin 4-beta-N-acetylglucosaminyl-transferase (2.4.1.16), encoded by QBM88608.1. KEGG R02335.
- Chitin monomer + H2O -> acetate + chitosan + H+ in the cytosol. Chitin amidohydrolase (3.5.1.41), encoded by QBM91137.1. KEGG R02333.